bin34.mdl (vicru93/Community-scale-metabolic-modelling-in-AD): Pentose phosphate pathway
Organism: an organism or community that the file does not name
4 reactions and 6 genes.
The model file names no subsystems; reactions are grouped by the subsystem or pathway that their identifiers have in BiGG, VMH, KEGG or MetaCyc, so a group may be only a fragment of its pathway.

reaction | equation | compartment | EC | gene rule | PMID
Sedoheptulose-7-phosphate:D-glyceraldehyde-3-phosphate glycolaldehyde transferase | Glyceraldehyde3-phosphate + Sedoheptulose7-phosphate <-> ribose-5-phosphate + D-Xylulose5-phosphate | cytosol | 2.2.1.1 | (bin34.fa_assembly.RAST.CDS.597_mRNA and bin34.fa_assembly.RAST.CDS.597) or (bin34.fa_assembly.RAST.CDS.596_mRNA and bin34.fa_assembly.RAST.CDS.596) | -
D-ribose-5-phosphate aldose-ketose-isomerase | ribose-5-phosphate <-> D-Ribulose5-phosphate | cytosol | 5.3.1.6 | bin34.fa_assembly.RAST.CDS.617 and bin34.fa_assembly.RAST.CDS.617_mRNA | -
D-Ribulose-5-phosphate 3-epimerase | D-Xylulose5-phosphate -> D-Ribulose5-phosphate | cytosol | 5.1.3.1 | - | -
ATP:D-ribose 5-phosphotransferase | ATP + D-Ribose -> ADP + H+ + ribose-5-phosphate | cytosol | 2.7.1.15 | - | -

Genes: bin34.fa_assembly.RAST.CDS.617, bin34.fa_assembly.RAST.CDS.617_mRNA, bin34.fa_assembly.RAST.CDS.597_mRNA, bin34.fa_assembly.RAST.CDS.597, bin34.fa_assembly.RAST.CDS.596_mRNA, bin34.fa_assembly.RAST.CDS.596